Dioxin degradation - Azoarcus olearius DQS-4
KEGG pathway aoa00621
Organism: Azoarcus olearius DQS-4 (Prokaryotes > Bacteria > Betaproteobacteria > Azoarcus)
Derived from the reference map by orthology, which does not show that the pathway is active here.
Class: Metabolism > Xenobiotics biodegradation and metabolism

Reactions:
  2-Hydroxy-2,4-pentadienoate => 4-Hydroxy-2-oxopentanoate. 2-Hydroxy-2,4-pentadienoate + H2O <=> 4-Hydroxy-2-oxopentanoate (R02601, EC 4.2.1.80). Catalysed by 2-keto-4-pentenoate hydratase: dqs_2129; 2-oxopent-4-enoate/cis-2-oxohex-4-enoate hydratase: dqs_2578, dqs_2006.
  4-Hydroxy-2-oxopentanoate => Pyruvate + Acetaldehyde. Acetaldehyde + Pyruvate <=> 4-Hydroxy-2-oxopentanoate (R00750, EC 4.1.3.39). Catalysed by 4-hydroxy-2-oxovalerate/4-hydroxy-2-oxohexanoate aldolase: dqs_2575, dqs_2010, dqs_2127.
  Acetaldehyde => Acetyl-CoA. Acetaldehyde + CoA + NAD+ <=> Acetyl-CoA + NADH + H+ (R00228, EC 1.2.1.10). Catalysed by acetaldehyde/propanal dehydrogenase: dqs_2576, dqs_2009, dqs_2128.
  2-Hydroxymuconate <=> gamma-Oxalocrotonate (R03966, EC 5.3.2.6). Catalysed by 4-oxalocrotonate tautomerase: dqs_2573, dqs_0140, dqs_2008.
  gamma-Oxalocrotonate => 2-Hydroxy-2,4-pentadienoate. gamma-Oxalocrotonate <=> 2-Hydroxy-2,4-pentadienoate + CO2 (R02602, EC 4.1.1.77). Catalysed by 2-oxo-3-hexenedioate decarboxylase: dqs_2574, dqs_2007.
